Pseudomonas aeruginosa PAO1 SEED model (binfalse/BiVeS-SBML): Valine degradation
Organism: Pseudomonas aeruginosa PAO1
9 reactions and 26 genes.

- O2 + 2 Isobutyryl-CoA => 2 H2O + 2 Methacrylyl-CoA in the cytosol. 2-Methylpropanoyl-CoA:oxygen 2,3-oxidoreductase (EC 1.3.99.2), encoded by peg.2552.
- H2O + Methacrylyl-CoA <=> (S)-3-Hydroxyisobutyryl-CoA in the cytosol. (S)-3-Hydroxyisobutyryl-CoA hydro-lyase (EC 4.2.1.17), encoded by (peg.1241) or (peg.2767) or (peg.2841) or (peg.3014) or (peg.3426) or (peg.4330) or (peg.4977) or (peg.5185) or (peg.746).
- H2O + (S)-3-Hydroxyisobutyryl-CoA => CoA + H+ + 3-Hydroxyisobutyrate in the cytosol. (S)-3-Hydroxyisobutyryl-CoA hydrolase (EC 3.1.2.4), encoded by peg.745.
- NAD + 3-Hydroxyisobutyrate <=> NADH + H+ + 3-Oxo-2-methylpropanoate in the cytosol. 3-Hydroxy-2-methylpropanoate:NAD+ oxidoreductase (EC 1.1.1.31), encoded by (peg.1629) or (peg.1738) or (peg.3014) or (peg.3569) or (peg.5185) or (peg.744).
- NAD + CoA + 3-Oxo-2-methylpropanoate <=> NADH + CO2 + Propionyl-CoA in the cytosol. 2-Methyl-3-oxopropanoate:NAD+ oxidoreductase (CoA-propanoylating) (EC 1.2.1.27), encoded by (peg.130) or (peg.3570) or (peg.748).
- FAD + Isobutyryl-CoA <=> FADH2 + Methacrylyl-CoA in the cytosol. 2-Methylpropanoyl-CoA:(acceptor) 2,3-oxidoreductase (EC 1.3.99.3), encoded by (peg.4991) or (peg.747).
- Enzyme N6-(dihydrolipoyl)lysine + Isobutyryl-CoA <=> CoA + Enzyme N6-(S-[2-methylpropanoyl]dihydrolipoyl)lysine in the cytosol. 2-methylpropanoyl-CoA:enzyme N6-(dihydrolipoyl)lysine (EC 2.3.1.168), encoded by (peg.2249) or (peg.3415).
- Enzyme N6-(lipoyl)lysine + 2-Methyl-1-hydroxypropyl-TPP <=> TPP + Enzyme N6-(S-[2-methylpropanoyl]dihydrolipoyl)lysine in the cytosol. rxn07431 (EC 1.2.4.4), encoded by (peg.2247 and peg.2248) or (peg.3416 and peg.3417).
- TPP + H+ + 3-Methyl-2-oxobutanoate => CO2 + 2-Methyl-1-hydroxypropyl-TPP in the cytosol. rxn07430 (EC 1.2.4.4), encoded by (peg.2247 and peg.2248) or (peg.3416 and peg.3417).